Organism: Homo sapiens
Category: Metabolic

Description
A triglyceride (TG, triacylglycerol, TAG, or triacylglyceride) is an ester derived from glycerol and three fatty acids. Triglycerides are the main constituents of body fat in humans and other animals, as well as vegetable fat. They are also present in the blood to enable the bidirectional transference of adipose fat and blood glucose from the liver, and are a major component of human skin oils. (Wikipedia) De novo biosynthesis of triglycerides is also known as the phosphatidic acid pathway, and it is mainly associated with the liver and adipose tissue. All membrane-localized enzymes are coloured dark green in the image. First, dihydroxyacetone phosphate (or glycerone phosphate) from glycolysis is used by the cytosolic enzyme glycerol-3-phosphate dehydrogenase [NAD(+)] to synthesize sn-glycerol 3-phosphate. Second, the mitochondrial outer membrane enzyme glycerol-3-phosphate acyltransferase esterifies an acyl-group to the sn-1 position of sn-glycerol 3-phosphate to form 1-acyl-sn-glycerol 3-phosphate (lysophosphatidic acid or LPA). The next three steps are localized to the endoplasmic reticulum membrane. The enzyme 1-acyl-sn-glycerol-3-phosphate acyltransferase converts LPA into phosphatidic acid (1,2-diacyl-sn-glycerol 3-phosphate) by esterifying an acyl-group to the sn-2 position of the glycerol backbone. Next, magnesium-dependent phosphatidate phosphatase catalyzes the conversion of phosphatidic acid into diacylglycerol. Last, the enzyme diacylglycerol O-acyltransferase synthesizes triacylglycerol from diacylglycerol and a fatty acyl-CoA.

Reactions and transport
1. NADH + Dihydroxyacetone phosphate + Hydrogen Ion => NAD + Glycerol 3-phosphate; catalysed by Glycerol-3-phosphate dehydrogenase [NAD(+)], cytoplasmic (GPD1)
2. Isoheneicosanoyl-CoA + Glycerol 3-phosphate => Coenzyme A + LPA(i-21:0/0:0); catalysed by Glycerol-3-phosphate acyltransferase 1, mitochondrial (GPAM)
3. Anteisoheptadecanoyl-CoA + LPA(i-21:0/0:0) => Coenzyme A + PA(i-21:0/a-17:0); catalysed by 1-acyl-sn-glycerol-3-phosphate acyltransferase alpha (AGPAT1)
4. Water + PA(i-21:0/a-17:0) => DG(i-21:0/a-17:0/0:0) + Phosphate; catalysed by Phosphatidate phosphatase LPIN1 (LPIN1)
5. Isopentadecanoyl-CoA + DG(i-21:0/a-17:0/0:0) => Coenzyme A + TG(i-21:0/a-17:0/i-15:0); catalysed by Diacylglycerol O-acyltransferase 1 (DGAT1)

Linked pathways
Glycolysis via Dihydroxyacetone phosphate

Proteins
Glycerol-3-phosphate acyltransferase 1, mitochondrial (GPAM, Q9HCL2); Glycerol-3-phosphate dehydrogenase [NAD(+)], cytoplasmic (GPD1, P21695); 1-acyl-sn-glycerol-3-phosphate acyltransferase alpha (AGPAT1, Q99943); Diacylglycerol O-acyltransferase 1 (DGAT1, O75907); Phosphatidate phosphatase LPIN1 (LPIN1, Q14693)

Metabolites
Anteisoheptadecanoyl-CoA; Coenzyme A; DG(i-21:0/a-17:0/0:0); Dihydroxyacetone phosphate; Glycerol 3-phosphate; Hydrogen Ion; Isoheneicosanoyl-CoA; Isopentadecanoyl-CoA; LPA(i-21:0/0:0); NAD; NADH; PA(i-21:0/a-17:0); Phosphate; TG(i-21:0/a-17:0/i-15:0); Water

References
PMID 18238778, PMID 21873652, PMID 16214399, PMID 8944226, PMID 24549054, PMID 7772607, PMID 14702039, PMID 17974005

Pathway: De Novo Triacylglycerol Biosynthesis TG(i-21:0/a-17:0/i-15:0) (SMP0041164, PW042068)